One subsystem of AGORA2 Escherichia coli O91, a genome-scale metabolic model of Escherichia coli O91, version 2.01: 25 reactions and 32 genes.

1. aconitase (half-reaction A, Citrate hydro-lyase), EC 4.2.1.3
   Citrate ⇌ cis-Aconitate + H2O  (cytosol)
   Genes: I120_RS0107050 or (I120_RS0111030 and I120_RS0111030)
   MetaNetX MNXR443

2. aconitase (half-reaction B, Isocitrate hydro-lyase), EC 4.2.1.3
   cis-Aconitate + H2O ⇌ Isocitrate  (cytosol)
   Genes: I120_RS0107050 or (I120_RS0111030 and I120_RS0111030)
   MetaNetX MNXR30609

3. isocitrate dehydrogenase NAD irreversible
   Isocitrate + NAD+ → 2-Oxoglutarate + CO2 + NADH  (cytosol)

4. 2-oxoglutarate dehydrogenase, EC 1.2.4.2
   2-Oxoglutarate + H+ + Thiamine diphosphate → 3-Carboxy-1-hydroxypropyl-ThPP + CO2  (cytosol)
   Genes: 1055539.4.1697_13.peg or 1055539.4.3053_12.peg or 1055539.4.3054_11.peg
   MetaNetX MNXR70375

5. 3-Carboxy-1-hydroxypropyl-ThPP:lipoamide, EC 1.2.4.2
   3-Carboxy-1-hydroxypropyl-ThPP + lipoamide ⇌ S-Succinyldihydrolipoamide + Thiamine diphosphate  (cytosol)
   Genes: 1055539.4.1697_13.peg or 1055539.4.3053_12.peg or 1055539.4.3054_11.peg
   MetaNetX MNXR79613

6. Isocitrate Dehydrogenase (NADP), EC 1.1.1.42
   Isocitrate + NADP+ → 2-Oxoglutarate + CO2 + NADPH  (cytosol)
   Genes: 1055539.4.3174_7.peg

7. Isocitrate lyase, EC 4.1.3.1
   Isocitrate → glyoxylate + Succinate  (cytosol)
   Genes: 1055539.4.2147_41.peg
   MetaNetX MNXR31733

8. succinate dehydrogenase
   FAD + Succinate → FADH2 + Fumarate  (cytosol)

9. fumarate reductase, EC 1.3.99.1
   Fumarate + Menaquinol 8 → Menaquinone 8 + Succinate  (cytosol)
   Genes: 1055539.4.2938_24.peg or 1055539.4.2939_26.peg
   MetaNetX MNXR26704

10. Malate dehydrogenase (menaquinone 8 as acceptor), EC 1.1.5.4
   L-malate + Menaquinone 8 → Menaquinol 8 + Oxaloacetate  (cytosol)
   Genes: 1055539.4.333_40.peg
   MetaNetX MNXR26688

11. Malate Dehydrogenase, EC 1.1.1.299, 1.1.1.37
   L-malate + NAD+ ⇌ H+ + NADH + Oxaloacetate  (cytosol)
   Genes: 1055539.4.3223_38.peg
   Rhea 21435; KEGG R00342; MetaNetX MNXR101439

12. Oxaloacetate synthase, reversible, EC 2.3.3.1, 2.3.3.3, 4.1.3.7
   Citrate + CoA + H+ ⇌ Acetyl-CoA + H2O + Oxaloacetate  (cytosol)
   Genes: 1055539.4.3061.peg
   MetaNetX MNXR1298

13. phosphoenolpyruvate carboxykinase, EC 4.1.1.49
   ATP + Oxaloacetate → ADP + CO2 + Phosphoenolpyruvate  (cytosol)

14. succinate dehydrogenase (irreversible) (menaquinone8)
   Menaquinone 8 + Succinate → Fumarate + Menaquinol 8  (cytosol)
   Genes: 1055539.4.3058_33.peg or 1055539.4.3059_29.peg

15. fumarate reductase, EC 1.3.99.1
   2-Demethylmenaquinol 8 + Fumarate → 2-Demethylmenaquinone 8 + Succinate  (cytosol)
   Genes: 1055539.4.2938_24.peg or 1055539.4.2939_26.peg
   MetaNetX MNXR69006

16. succinate dehydrogenase (irreversible), EC 1.3.5.2
   Ubiquinone-8 + Succinate → Fumarate + Ubiquinol-8  (cytosol)
   Genes: 1055539.4.3058_33.peg or 1055539.4.3059_29.peg
   MetaNetX MNXR69008

17. fumarate reductase, EC 1.3.99.1
   Fumarate + Ubiquinol-8 → Ubiquinone-8 + Succinate  (cytosol)

18. succinyl-CoA synthetase (ADP-forming), EC 6.2.1.5
   ATP + CoA + Succinate ⇌ ADP + phosphate + Succinyl-CoA  (cytosol)
   Genes: 1055539.4.3051_20.peg or 1055539.4.3052_21.peg
   MetaNetX MNXR4958

19. succinyl-CoA:enzyme N6-(dihydrolipoyl)lysine S-succinyltransferase, irreversible
   dihydrolipoamide + Succinyl-CoA → S-Succinyldihydrolipoamide + CoA  (cytosol)
   Genes: 1055539.4.1697_13.peg or 1055539.4.3053_12.peg or 1055539.4.3054_11.peg

20. Fumarase, EC 4.2.1.2
   Fumarate + H2O ⇌ L-malate  (cytosol)
   Genes: 1055539.4.1057_34.peg or 1055539.4.1058_36.peg or 1055539.4.2026_35.peg or 1055539.4.2953_36.peg
   Rhea 12463; KEGG R01082; MetaNetX MNXR99705

21. (S)-Malate:FAD oxidoreductase, irreversible
   FAD + L-malate → FADH2 + Oxaloacetate  (cytosol)
   Genes: I120_RS0101710

22. Malate dehydrogenase (ubiquinone 8 as acceptor), EC 1.1.5.4
   L-malate + Ubiquinone-8 → Oxaloacetate + Ubiquinol-8  (cytosol)
   Genes: 1055539.4.333_40.peg
   MetaNetX MNXR69427

23. malic enzyme (NAD), EC 1.1.1.38
   L-malate + NAD+ → CO2 + NADH + Pyruvate  (cytosol)
   Genes: I120_RS0121900
   MetaNetX MNXR3470

24. Citrate Lyase, EC 4.1.3.6
   Citrate → Acetate + Oxaloacetate  (cytosol)
   Genes: I120_RS0112275 or I120_RS0112280 or I120_RS0112270
   Rhea 10763; KEGG R00362; MetaNetX MNXR96731

25. succinate dehyrdogenase, EC 1.3.99.1
   FADH2 + Ubiquinone-8 ⇌ FAD + Ubiquinol-8  (cytosol)
   Genes: ((I120_RS0114425 or I120_RS0114165 or I120_RS0114645) and (I120_RS0114650 or I120_RS0114430)) or I120_RS0114635 or I120_RS0114640
   MetaNetX MNXR84240

Subsystem: Citric acid cycle